One subsystem of AGORA 1.03 Haemophilus sputorum CCUG 13788, a genome-scale metabolic model of Haemophilus sputorum CCUG 13788: 15 reactions and 14 genes.

1. 3,4-Dihydroxy-2-butanone-4-phosphate synthase, EC 4.1.99.12
   D-ribulose 5-phosphate(2-) -> 3,4-dihydroxy-2-butanone 4-phosphate + Formate + proton  (cytosol)
   Genes: 1035839.4.peg.1054

2. riboflavin synthase, EC 2.5.1.78, 2.5.1.9
   4-(1-D-Ribitylamino)-5-aminouracil + 3,4-dihydroxy-2-butanone 4-phosphate -> 6,7-Dimethyl-8-(1-D-ribityl)lumazine + 2 Water + hydrogenphosphate  (cytosol)
   Genes: 1035839.4.peg.1053

3. riboflavin synthase, EC 2.5.1.9
   2 6,7-Dimethyl-8-(1-D-ribityl)lumazine -> 4-(1-D-Ribitylamino)-5-aminouracil + Riboflavin  (cytosol)
   Genes: 1035839.4.peg.1056

4. flavin reductase (NAD), EC 1.5.1.36, 1.5.1.41
   proton + Nicotinamide adenine dinucleotide - reduced + Riboflavin -> Nicotinamide adenine dinucleotide + Reduced riboflavin  (cytosol)
   Genes: g.23371.CDS.1455

5. Riboflavin Kinase, EC 2.7.1.26
   ATP + Riboflavin -> ADP + FMN + proton  (cytosol)
   Genes: 1035839.4.peg.251

6. FMN Adenylyltransferase, EC 2.7.7.2
   ATP + FMN + proton -> Flavin adenine dinucleotide oxidized + Diphosphate  (cytosol)
   Genes: 1035839.4.peg.251

7. Ferroxidase, EC 1.16.3.1
   4 Fe2+ + 4 proton + O2 -> 4 Fe3+ + 2 Water  (cytosol)
   Genes: g.23371.CDS.582

8. GTP cyclohydrolase II
   GTP + 3 Water -> 2,5-Diamino-6-hydroxy-4-(5-phosphoribosylamino)-pyrimidine + Formate + 2 proton + Diphosphate  (cytosol)
   Genes: g.23371.CDS.1288

9. diaminohydroxyphosphoribosylaminopyrimidine deaminase
   2,5-Diamino-6-hydroxy-4-(5-phosphoribosylamino)-pyrimidine + Water + proton -> 5-Amino-6-(5-phosphoribosylamino)uracil + Ammonium  (cytosol)
   Genes: g.23371.CDS.1974 and g.23371.CDS.1974

10. 5-amino-6-(5-phosphoribosylamino)uracil reductase, EC 1.1.1.193
   5-Amino-6-(5-phosphoribosylamino)uracil + proton + Nicotinamide adenine dinucleotide phosphate - reduced -> 5-Amino-6-(5-phosphoribitylamino)uracil + Nicotinamide adenine dinucleotide phosphate  (cytosol)
   Genes: 1035839.4.peg.1057

11. pyrimidine phosphatase, EC 3.1.3.-, 3.1.3.104
   5-Amino-6-(5-phosphoribitylamino)uracil + Water -> 4-(1-D-Ribitylamino)-5-aminouracil + hydrogenphosphate  (cytosol)
   Genes: unknown gene

12. GTP cyclohydrolase II (25drapp), EC 3.5.4.25
   GTP + 3 Water -> 2,5-Diamino-6-(ribosylamino)-4-(3H)-pyrimidinone 5-phosphate + Formate + 2 proton + Diphosphate  (cytosol)
   Genes: 1035839.4.peg.1054

13. diaminohydroxyphosphoribosylaminopryrimidine deaminase (25drapp), EC 3.5.4.26
   2,5-Diamino-6-(ribosylamino)-4-(3H)-pyrimidinone 5-phosphate + Water + proton -> 5-Amino-6-(5-phosphoribosylamino)uracil + Ammonium  (cytosol)
   Genes: 1035839.4.peg.1057

14. GTP diphosphokinase, EC 2.7.6.5
   ATP + GTP -> AMP + Guanosine 3-diphosphate 5-triphosphate + proton  (cytosol)
   Genes: g.23371.CDS.507 or g.23371.CDS.916

15. 5-Nucleotidase (dTMP), EC 3.1.3.35, 3.1.3.5, 3.1.3.89
   Water + NMN -> hydrogenphosphate + N-Ribosylnicotinamide  (cytosol)
   Genes: (g.23371.CDS.767 or g.23371.CDS.1644) or g.23371.CDS.876

Subsystem: Vitamin B2 metabolism